iCHO2441 (HamedRst/GEM-engine): genome-scale metabolic model of an organism or community that the file does not name
File cho_growth_robustness.xml in the GitHub repository HamedRst/GEM-engine.
A synthesized Chinese Hamster Ovary (CHO) cell genome-scale model (GeM) consisting of iCHO2291 (Yeo. et al 2020) coupled with the secretory machinery presented in iCHO2048 (Gutierrez et al. 2020). This model is the most comprehensive CHO GeM to date, boasting the highest number of genes compared to any previous CHO GeM.

The model has 6337 reactions, 4174 metabolites and 2441 genes. Metabolites by compartment: cytosol 1343, mitochondrion 724, extracellular space 550, endoplasmic reticulum 442, Golgi apparatus 388, peroxisome 364, lysosome 258, nucleus 104, sv 1.
The model file names no subsystems; reactions are grouped by the subsystem or pathway that their identifiers have in BiGG, VMH, KEGG or MetaCyc, so a group may be only a fragment of its pathway.

Subsystems (reactions, genes):
- Reactions with no subsystem: 1221, 691
- Transport: 962, 202
- Transport, extracellular: 646, 266
- Exchange and demand reactions: 402, 0
- Exchange/demand reaction: 193, 0
- Transport, Mitochondrial: 188, 52
- N-Glycan biosynthesis: 145, 66
- Carnitine shuttle: 108, 6
- Transport, Endoplasmic Reticular: 106, 20
- Nucleotides: 99, 45
- Sphingolipid metabolism: 86, 76
- Nucleotide Salvage Pathway: 79, 95
- Transport, Golgi Apparatus: 77, 19
- Transport, Peroxisomal: 76, 7
- Fatty acid oxidation: 71, 27
- Transport, Lysosomal: 67, 28
- Inositol phosphate metabolism: 67, 72
- Transport, Nuclear: 63, 0
- Keratan sulfate degradation: 61, 14
- Keratan sulfate biosynthesis: 59, 22
- Steroid Metabolism: 53, 44
- Folate Metabolism: 51, 25
- R Group Synthesis: 50, 0
- Glycerophospholipid metabolism: 48, 94
- Tyrosine metabolism: 47, 43
- Blood Group Biosynthesis: 46, 26
- Chondroitin / heparan sulfate biosynthesis: 45, 46
- Arginine and proline metabolism: 42, 42
- Tryptophan metabolism: 41, 57
- Cell Envelope Biosynthesis: 41, 11
- Chondroitin sulfate degradation: 36, 11
- Bile Acid Biosynthesis: 33, 18
- Alternate Carbon Metabolism: 33, 58
- Cofactor and Prosthetic Group Biosynthesis: 33, 36
- tRNA charging: 32, 34
- VITAMIN A METABOLISM: 31, 26
- EICOSANOID METABOLISM: 29, 34
- Glycosylphosphatidylinositol (GPI)-anchor biosynthesis: 28, 24
- Valine, leucine, and isoleucine metabolism: 27, 31
- Heparan sulfate degradation: 27, 8
- Fatty acid activation: 27, 17
- Lysine metabolism: 26, 43
- Cholesterol metabolism: 26, 19
- Glycolysis / Gluconeogenesis: 24, 46
- Glycine, serine and threonine metabolism: 22, 22
- Cysteine Metabolism: 22, 13
- Pyruvate metabolism: 22, 36
- Urea cycle/amino group metabolism: 21, 21
- Starch and sucrose metabolism: 19, 21
- CYP Metabolism: 17, 28
- Aminosugar metabolism: 17, 16
- N-Glycan Degradation: 16, 21
- Fatty Acid Metabolism: 16, 11
- Vitamin D: 15, 5
- O-Glycan biosynthesis: 15, 30
- Purine metabolism: 15, 17
- Purine and Pyrimidine Biosynthesis: 15, 15
- Ubiquinone Biosynthesis: 14, 5
- Citric Acid Cycle: 14, 19
- Ascorbate and aldarate metabolism: 14, 18
- NAD Metabolism: 14, 13
- Pentose phosphate pathway: 14, 17
- Triacylglycerol Synthesis: 12, 32
- Alanine and Aspartate Metabolism: 12, 13
- Biotin metabolism: 12, 2
- Histidine metabolism: 12, 30
- Glutamate metabolism: 11, 13
- Selenoamino acid metabolism: 11, 16
- Fructose and mannose metabolism: 11, 18
- Glyoxylate and dicarboxylate metabolism: 11, 16
- Pentose and glucuronate interconversions: 10, 8
- Galactose metabolism: 10, 15
- Nucleic acid degradation: 9, 2
- Pyrimidine metabolism: 9, 12
- Pyrimidine catabolism: 8, 4
- Glutathione metabolism: 8, 11
- Oxidative Phosphorylation: 8, 130
- C5-Branched dibasic acid metabolism: 8, 3
- Purine catabolism: 8, 4
- beta-Alanine metabolism: 7, 17
- Taurine and hypotaurine metabolism: 7, 3
- Steroid biosynthesis: 7, 8
- ROS Detoxification: 7, 4
- Phenylalanine metabolism: 7, 10
- Methylglyoxal Metabolism: 6, 9
- Methionine Metabolism: 6, 11
- Transport, mitochondria: 6, 1
- Tetrahydrobiopterin: 6, 5
- PROTEIN PRODUCTION: 6, 0
- Propanoate metabolism: 5, 12
- Heme Biosynthesis: 5, 4
- Alkaloid biosynthesis II: 5, 6
- Glycine and Serine Metabolism: 5, 5
- Hyaluronan metabolism: 5, 9
- Thiamine metabolism: 5, 2
- Membrane Lipid Metabolism: 4, 5
- Butanoate metabolism: 4, 14
- Purine synthesis: 4, 2
- Vitamin B6 metabolism: 4, 3
- Valine, leucine and isoleucine degradation: 4, 4
- Fatty acid synthesis: 4, 11
- Riboflavin metabolism: 3, 4
- Nucleotide interconversion: 3, 4
- Methionine and cysteine metabolism: 3, 7
- Heme Degradation: 3, 4
- Tyrosine, Tryptophan, and Phenylalanine Metabolism: 3, 3
- D-Alanine metabolism: 3, 3
- CoA Catabolism: 3, 1
- Squalene and cholesterol synthesis: 3, 3
- Alternate Carbon and Nitrogen source, Dipeptide Metabolism: 3, 2
- Transport, Glycosomal: 3, 0
- Anaplerotic Reactions: 3, 4
- Limonene and pinene degradation: 3, 4
- Threonine and Lysine Metabolism: 3, 2
- Aminosugars metabolism: 2, 2
- Stilbene, coumarine and lignin biosynthesis: 2, 1
- Transport of unknown mechanism: 2, 0
- Vitamin B12 metabolism: 2, 1
- D-arg and D-orn metabolism: 2, 1
- Pyrimidine synthesis: 2, 4
- Vitamin B2 metabolism: 2, 1
- Porphyrin and chlorophyll metabolism: 2, 5
- Glyoxylate Metabolism: 2, 2
- CoA Biosynthesis: 2, 2
- Pantothenate and CoA biosynthesis: 2, 5
- Gluconeogenesis: 2, 4
- Nucleotide Metabolism: 2, 2
- Fatty acid elongation: 2, 2
- VITAMIN D METABOLISM: 1, 3
- Murein Recycling: 1, 1
- IMP Biosynthesis: 1, 1
- Glycerolipid metabolism: 1, 1
- Pyrimidine Biosynthesis: 1, 1
- AMINO ACID DERIVATIVE: 1, 2
- Glycoprotein Metabolism: 1, 1
- Polyprenyl Metabolism: 1, 2
- Methane metabolism: 1, 1
- Nitrogen metabolism: 1, 15
- Terpenoid backbone biosynthesis: 1, 1
- Tyr, Phe, Trp Biosynthesis: 1, 1
- Fatty acid oxidation, peroxisome: 1, 1
- Redox Metabolism: 1, 2
- COA SYNTHESIS: 1, 1
- Amino acids and related molecules: 1, 4
- Sulfur metabolism: 1, 1
- Homogentisate Pathway: 1, 1
- Energy Production and Conversion: 1, 3
- Urea cycle and metabolism of amino groups: 1, 1
- Alternate Carbon and Nitrogen source, Amines and Polyamines Metabolism: 1, 1
- Lipid Metabolism: 1, 3
- SPERMINE DEGRADATION: 1, 1
- Nucleotide sugar metabolism: 1, 1
- Xylose Metabolism: 1, 2
- NAD Biosynthesis: 1, 1
- Fatty acid biosynthesis: 1, 1

Biomass reaction biomass function of CHO producing cell line: 29.8303 H2O [cytosol] + 29.8303 ATP(4-) [cytosol] + 0.0043 phosphatidate(2-) [cytosol] + 0.007267 1-phosphatidyl-1D-myo-inositol(1-) [cytosol] + 0.052046 Phosphatidylcholine [cytosol] + 0.019935 phosphatidylethanolamine [cytosol] + 0.086971 cholesterol [cytosol] + 0.022381 cholesterol ester [cytosol] + 0.000589 phosphatidylglycerol(1-) [cytosol] + 0.002651 cardiolipin [cytosol] + 0.004332 triglyceride [cytosol] + 0.025686 glycogen, structure 2 (glycogenin-1,6-{7[1,4-Glc], 4[1,4-Glc]}) [cytosol] + 0.006579 phosphatidylserine [cytosol] + 0.008543 sphingomyelin betaine [cytosol] + DNA (Producer) [nucleus] + RNA (biomass) [cytosol] + prot_prod [cytosol] => 29.8303 proton [cytosol] + 29.8303 ADP(3-) [cytosol] + 29.8303 hydrogenphosphate [cytosol]

Biomass reaction biomass function of CHO non-producing cell line: 29.8303 H2O [cytosol] + 29.8303 ATP(4-) [cytosol] + 0.001719 phosphatidate(2-) [cytosol] + 0.018177 1-phosphatidyl-1D-myo-inositol(1-) [cytosol] + 0.130186 Phosphatidylcholine [cytosol] + 0.049864 phosphatidylethanolamine [cytosol] + 0.086971 cholesterol [cytosol] + 0.055982 cholesterol ester [cytosol] + 0.001474 phosphatidylglycerol(1-) [cytosol] + 0.006632 cardiolipin [cytosol] + 0.010837 triglyceride [cytosol] + DNA [nucleus] + 0.025686 glycogen, structure 2 (glycogenin-1,6-{7[1,4-Glc], 4[1,4-Glc]}) [cytosol] + 0.016457 phosphatidylserine [cytosol] + 0.02137 sphingomyelin betaine [cytosol] + RNA (biomass) [cytosol] + prot [cytosol] => 29.8303 proton [cytosol] + 29.8303 ADP(3-) [cytosol] + 29.8303 hydrogenphosphate [cytosol]